One subsystem of XR_SR (itsamit/BovineGut), a genome-scale metabolic model of an organism or community that the file does not name: 32 reactions and 36 genes.
The model file names no subsystems; reactions are grouped by the subsystem or pathway that their identifiers have in BiGG, VMH, KEGG or MetaCyc, so a group may be only a fragment of its pathway.

1. ATP:D-ribulose 5-phosphotransferase, EC 2.7.1.16, 2.7.1.47
   D-Ribulose + ATP ⇌ ADP + H+ + D-Ribulose5-phosphate  (c0sr)
   Genes: fig|6666666.1104745.peg.1988 or fig|6666666.1104745.peg.2733

2. L Arabinose aldose ketose isomerase, EC 5.3.1.4
   L-Arabinose ⇌ L-Ribulose  (c0sr)
   Genes: fig|6666666.1104745.peg.1989 or fig|6666666.1104745.peg.336 or fig|6666666.1104745.peg.389 or fig|6666666.1104745.peg.1529

3. ATP:L-ribulose 5-phosphotransferase, EC 2.7.1.16
   ATP + L-Ribulose ⇌ ADP + H+ + L-ribulose-5-phosphate  (c0sr)
   Genes: fig|6666666.1104745.peg.1988

4. L-ribulose-5-phosphate 4-epimerase, EC 5.1.3.4
   L-ribulose-5-phosphate ⇌ D-Xylulose5-phosphate  (c0sr)
   Genes: fig|6666666.1104745.peg.2067

5. L-ribulose-5-phosphate 3-epimerase, EC 5.-.-.-, 5.1.3.1, 5.1.3.22
   L-ribulose-5-phosphate ⇌ L-Xylulose 5-phosphate  (c0sr)
   Genes: fig|6666666.1104745.peg.2145

6. D xylose aldose ketose isomerase, EC 5.3.1.5
   Xylose ⇌ D-Lyxulose  (c0sr)
   Genes: fig|6666666.1104745.peg.2041

7. UTP:alpha-D-glucose-1-phosphate uridylyltransferase, EC 2.7.7.9
   UTP + Glucose-1-phosphate ⇌ PPi + UDP-glucose  (c0sr)
   Genes: fig|6666666.1104745.peg.1006

8. UDP glucose NAD plus 6 oxidoreductase, EC 1.1.1.22
   UDP-glucose + H2O + 2 NAD ⇌ UDPglucuronate + 2 NADH + 3 H+  (c0sr)
   Genes: fig|6666666.1104745.peg.188

9. 2-Dehydro-3-deoxy-D-gluconate:NAD+ 5-oxidoreductase, EC 1.1.1.125, 1.1.1.127
   2-keto-3-deoxygluconate + NAD ⇌ 2,5-Diketo-3-deoxy-D-gluconate + NADH + H+  (c0sr)
   Genes: fig|6666666.1104745.peg.2259 or fig|6666666.1104745.peg.2259

10. D Galacturonate aldose ketose isomerase, EC 5.3.1.12
   D-Galacturonate ⇌ D-Tagaturonate  (c0sr)
   Genes: fig|6666666.1104745.peg.2251 or fig|6666666.1104745.peg.121

11. D-Altronate:NAD+ 3-oxidoreductase, EC 1.1.1.58
   D-Altronate + NAD ⇌ NADH + H+ + D-Tagaturonate  (c0sr)
   Genes: fig|6666666.1104745.peg.2249

12. ATP L xylulose 1 phosphotransferase, EC 2.7.1.5
   L-Lyxulose + ATP ⇌ L-Xylulose 1-phosphate + ADP + H+  (c0sr)
   Genes: fig|6666666.1104745.peg.935

13. D glucuronate aldose ketose isomerase, EC 5.3.1.12
   Glucuronate ⇌ D-Fructuronate  (c0sr)
   Genes: fig|6666666.1104745.peg.121 or fig|6666666.1104745.peg.2251

14. ATP:D-ribulose 5-phosphotransferase, EC 2.7.1.16, 2.7.1.47
   D-Ribulose + ATP ⇌ ADP + H+ + D-Ribulose5-phosphate  (c0pr)
   Genes: fig|6666666.670881.peg.425

15. L Arabinose aldose ketose isomerase, EC 5.3.1.4
   L-Arabinose ⇌ L-Ribulose  (c0pr)
   Genes: fig|6666666.670881.peg.426 or fig|6666666.670881.peg.3014

16. ATP:L-ribulose 5-phosphotransferase, EC 2.7.1.16
   ATP + L-Ribulose ⇌ ADP + H+ + L-ribulose-5-phosphate  (c0pr)
   Genes: fig|6666666.670881.peg.425

17. L-ribulose-5-phosphate 4-epimerase, EC 5.1.3.4
   L-ribulose-5-phosphate ⇌ D-Xylulose5-phosphate  (c0pr)
   Genes: fig|6666666.670881.peg.427

18. ATP:D-xylulose 5-phosphotransferase, EC 2.7.1.17
   D-Lyxulose + ATP ⇌ D-Xylulose5-phosphate + ADP + H+  (c0pr)
   Genes: fig|6666666.670881.peg.1451

19. L-ribulose-5-phosphate 3-epimerase, EC 5.-.-.-, 5.1.3.1, 5.1.3.22
   L-ribulose-5-phosphate ⇌ L-Xylulose 5-phosphate  (c0pr)
   Genes: fig|6666666.670881.peg.433 or fig|6666666.670881.peg.430

20. D xylose aldose ketose isomerase, EC 5.3.1.5
   Xylose ⇌ D-Lyxulose  (c0pr)
   Genes: fig|6666666.670881.peg.1882

21. UTP:alpha-D-glucose-1-phosphate uridylyltransferase, EC 2.7.7.9
   UTP + Glucose-1-phosphate ⇌ PPi + UDP-glucose  (c0pr)
   Genes: fig|6666666.670881.peg.226

22. UDP glucose NAD plus 6 oxidoreductase, EC 1.1.1.22
   UDP-glucose + H2O + 2 NAD ⇌ UDPglucuronate + 2 NADH + 3 H+  (c0pr)
   Genes: fig|6666666.670881.peg.1864 or fig|6666666.670881.peg.1382 or fig|6666666.670881.peg.443

23. D Galacturonate aldose ketose isomerase, EC 5.3.1.12
   D-Galacturonate ⇌ D-Tagaturonate  (c0pr)
   Genes: fig|6666666.670881.peg.1433

24. D-Altronate:NAD+ 3-oxidoreductase, EC 1.1.1.58
   D-Altronate + NAD ⇌ NADH + H+ + D-Tagaturonate  (c0pr)
   Genes: fig|6666666.670881.peg.1735

25. ATP L xylulose 1 phosphotransferase, EC 2.7.1.5
   L-Lyxulose + ATP ⇌ L-Xylulose 1-phosphate + ADP + H+  (c0pr)
   Genes: fig|6666666.670881.peg.1543

26. L-xylulose 1-phosphate glycolaldehyde-lyase (glycerone-phosphate-forming), EC 4.1.2.19
   L-Xylulose 1-phosphate ⇌ Glycerone-phosphate + Glycolaldehyde  (c0pr)
   Genes: fig|6666666.618173.peg.1540

27. D-Mannonate:NAD+ 5-oxidoreductase, EC 1.1.1.57
   D-Mannonate + NAD ⇌ D-Fructuronate + NADH + H+  (c0pr)
   Genes: fig|6666666.670881.peg.762

28. D glucuronate aldose ketose isomerase, EC 5.3.1.12
   Glucuronate ⇌ D-Fructuronate  (c0pr)
   Genes: fig|6666666.670881.peg.1433

29. D-mannonate hydro-lyase, EC 4.2.1.8
   D-Mannonate → H2O + 2-keto-3-deoxygluconate  (c0pr)
   Genes: fig|6666666.670881.peg.763

30. 2-Dehydro-3-deoxy-D-gluconate:NAD+ 5-oxidoreductase, EC 1.1.1.125, 1.1.1.127
   2-keto-3-deoxygluconate + NAD ⇌ 2,5-Diketo-3-deoxy-D-gluconate + NADH + H+  (c0pr)
   Genes: fig|6666666.670881.peg.2410 or fig|6666666.670881.peg.2410

31. D-altronate hydro-lyase (2-dehydro-3-deoxy-D-gluconate-forming), EC 4.2.1.7
   D-Altronate → H2O + 2-keto-3-deoxygluconate  (c0pr)
   Genes: fig|6666666.618173.peg.912

32. Pectin pectylhydrolase, EC 3.1.1.11
   Pectin + H2O → Methanol + 2,5-Diketo-3-deoxy-D-gluconate  (c0pr)

Genes: fig|6666666.1104745.peg.188, fig|6666666.1104745.peg.2067, fig|6666666.1104745.peg.1988, fig|6666666.1104745.peg.2733, fig|6666666.1104745.peg.1989, fig|6666666.1104745.peg.336, fig|6666666.1104745.peg.389, fig|6666666.1104745.peg.1529, fig|6666666.1104745.peg.2041, fig|6666666.1104745.peg.1006, fig|6666666.1104745.peg.2259, fig|6666666.1104745.peg.2251, fig|6666666.1104745.peg.121, fig|6666666.1104745.peg.2249, fig|6666666.1104745.peg.935, fig|6666666.1104745.peg.2145, fig|6666666.670881.peg.1864, fig|6666666.670881.peg.1382, fig|6666666.670881.peg.443, fig|6666666.670881.peg.1451, fig|6666666.670881.peg.427, fig|6666666.670881.peg.425, fig|6666666.670881.peg.426, fig|6666666.670881.peg.3014, fig|6666666.670881.peg.1882, fig|6666666.670881.peg.226, fig|6666666.670881.peg.2410, fig|6666666.670881.peg.1433, fig|6666666.670881.peg.1735, fig|6666666.670881.peg.1543, fig|6666666.670881.peg.433, fig|6666666.670881.peg.430, fig|6666666.670881.peg.762, fig|6666666.670881.peg.763, fig|6666666.618173.peg.1540, fig|6666666.618173.peg.912

Subsystem: Pentose and glucuronate interconversions